A KEGG organism pathway
Organism: Brevibacillus sp. NSP2.1 (Prokaryotes > Bacteria > Bacilli > Brevibacillus)
Genes are placed on KEGG's reference pathway by orthology. The organism may not use every step.
Only part of this genome's gene assignments is listed here.

[Reaction sequence 1 (genes listed for only part of it)]
1) Acetyl-CoA => Pyruvate. Reaction R01196 or R10866.
2) Pyruvate => Phosphoenolpyruvate. Reaction R00199 or R00206.
3) Phosphoenolpyruvate => Oxaloacetate. Reaction R00345.
Alternative to steps 2-3: Pyruvate => Oxaloacetate. ATP + Pyruvate + HCO3- <=> ADP + Orthophosphate + Oxaloacetate (R00344, EC 6.4.1.1). Catalysed by pyruvate carboxylase: pyc (M655_008595).
4) Oxaloacetate => (S)-Malate. (S)-Malate + NAD+ <=> Oxaloacetate + NADH + H+ (R00342, EC 1.1.1.37). Catalysed by malate dehydrogenase: mdh (M655_002040), mdh (M655_020625), mdh (M655_023710).
5) (S)-Malate <=> Fumarate. (S)-Malate <=> Fumarate + H2O (R01082, EC 4.2.1.2). Catalysed by fumarate hydratase, class II: fumC (M655_001600).
6) Fumarate <=> Succinate. Quinone + Succinate <=> Hydroquinone + Fumarate (R02164, EC 1.3.5.1). Catalysed by succinate dehydrogenase flavoprotein subunit: sdhA (M655_019095); succinate dehydrogenase iron-sulfur subunit: sdhB (M655_019090).
7) Succinate => Succinyl-CoA. ATP + Succinate + CoA <=> ADP + Orthophosphate + Succinyl-CoA (R00405, EC 6.2.1.5). Catalysed by succinyl-CoA synthetase alpha subunit: sucD (M655_011545); succinyl-CoA synthetase beta subunit: sucC (M655_011540).
8) Succinyl-CoA => 2-Oxoglutarate. Reaction R01197.
9) 2-Oxoglutarate => Isocitrate. Isocitrate + NADP+ <=> 2-Oxoglutarate + CO2 + NADPH + H+ (R00267, EC 1.1.1.42). Catalysed by isocitrate dehydrogenase: icd (M655_020630).
10) Isocitrate => cis-Aconitate. Isocitrate <=> cis-Aconitate + H2O (R01900, EC 4.2.1.3). Catalysed by aconitate hydratase A / 2-methylisocitrate dehydratase: acnA (M655_007980).
11) cis-Aconitate => Citrate. Citrate <=> cis-Aconitate + H2O (R01325, EC 4.2.1.3). Catalysed by aconitate hydratase A / 2-methylisocitrate dehydratase: acnA.
12) Citrate => (3S)-Citryl-CoA. Reaction R01322.
13) (3S)-Citryl-CoA => Oxaloacetate + Acetyl-CoA. Reaction R00354.

[Further reactions]
Acetoacetyl-CoA => Acetyl-CoA. 2 Acetyl-CoA <=> CoA + Acetoacetyl-CoA (R00238, EC 2.3.1.9). Catalysed by acetyl-CoA C-acetyltransferase: M655_002645, M655_016640, M655_019190.
Formate + Tetrahydrofolate => 10-Formyltetrahydrofolate. Tetrahydrofolate + Formate + ATP <=> ADP + Orthophosphate + 10-Formyltetrahydrofolate (R00943, EC 6.3.4.3). Catalysed by formate--tetrahydrofolate ligase: M655_001885.
10-Formyltetrahydrofolate => 5,10-Methenyltetrahydrofolate. 5,10-Methenyltetrahydrofolate + H2O <=> 10-Formyltetrahydrofolate + H+ (R01655, EC 3.5.4.9). Catalysed by methylenetetrahydrofolate dehydrogenase (NADP+) / methenyltetrahydrofolate cyclohydrolase: folD (M655_015995).
5,10-Methenyltetrahydrofolate => 5,10-Methylenetetrahydrofolate. 5,10-Methylenetetrahydrofolate + NADP+ <=> 5,10-Methenyltetrahydrofolate + NADPH (R01220, EC 1.5.1.5). Catalysed by methylenetetrahydrofolate dehydrogenase (NADP+) / methenyltetrahydrofolate cyclohydrolase: folD.

The pathway described above: Carbon fixation pathways in prokaryotes - Brevibacillus sp. NSP2.1
KEGG pathway brep00720
Class: Metabolism > Energy metabolism
